# Aminobenzoate degradation - Aeromonas hydrophila subsp. hydrophila ATCC 7966
KEGG pathway aha00627
Organism: Aeromonas hydrophila subsp. hydrophila ATCC 7966 (Prokaryotes > Bacteria > other Gammaproteobacteria > Aeromonas)
Genes are placed on KEGG's reference pathway by orthology. The organism may not use every step.
Class: Metabolism > Xenobiotics biodegradation and metabolism

[Reactions]
Benzoyl phosphate => Benzoate. Benzoyl phosphate + H2O <=> Benzoate + Orthophosphate (R01421, EC 3.6.1.7). Catalysed by acylphosphatase: AHA_2230.
Phenol => 4-Hydroxybenzoate. 4-Hydroxybenzoate <=> Phenol + CO2 (R01238, EC 4.1.1.61). Catalysed by flavin prenyltransferase: AHA_3548.
Benzamide => Benzoate. Benzamide + H2O <=> Benzoate + Ammonia (R05590, EC 3.5.1.4). Catalysed by amidase: AHA_0739.
